Path2Models BMID000000140326: Histidine metabolism
Organism: Kosmotoga olearia (strain TBF 19.5.1)
7 reactions and 7 genes.
The model assigns no subsystems; reactions are grouped by the KEGG pathway of their KEGG reaction, so a group may be only a fragment of its pathway. Arrows are two-way because the pipeline did not curate directions.

1. 4-imidazolone-5-propanoate amidohydrolase (MNXR55662_i), EC 3.5.2.7
   H(+) + H2O + 4-Imidazolone-5-propanoate ⇌ H(+) + N-formimidoyl-L-glutamate(1-)  (intracellular)
   Genes: Kole_1719 or MetaCyc_GHRV_1763_MONOMER
   KEGG R02288

2. 5-Formiminotetrahydrofolate:L-glutamate N-formiminotransferase (MNXR32839_i), EC 2.1.2.5, 4.3.1.4
   L-glutamate + 5-formimidoyltetrahydrofolate(2-) ⇌ N-formimidoyl-L-glutamate(1-) + (6S)-5,6,7,8-tetrahydrofolate  (intracellular)
   Genes: Kole_1720
   KEGG R02287

3. N-Formimino-L-glutamate formiminohydrolase (MNXR33152_i), EC 3.5.3.8
   H2O + N-formimidoyl-L-glutamate(1-) ⇌ formamide + L-glutamate  (intracellular)
   Genes: Kole_1720
   KEGG R02285

4. 4,5-Dihydro-4-oxo-5-imidazolepropanoate hydro-lyase (MNXR56038_i), EC 4.2.1.49
   H(+) + 4-Imidazolone-5-propanoate ⇌ H(+) + H2O + trans-urocanate  (intracellular)
   Genes: Kole_0448 or MetaCyc_GHRV_465_MONOMER
   KEGG R02914

5. L-histidine ammonia-lyase (urocanate-forming) (MNXR2963_i), EC 4.3.1.3
   NH4(+) + trans-urocanate ⇌ L-histidine zwitterion  (intracellular)
   Genes: Kole_0127 or MetaCyc_GHRV_134_MONOMER
   KEGG R01168

6. R04282 (MNXR59621_i)
   H(+) + H2O + 4-Imidazolone-5-propanoate ⇌ H(+) + formyl-isoglutamine  (intracellular)
   KEGG R04282

7. R00270 (MNXR14553_i)
   H(+) + H2O + 4-oxoglutaramate ⇌ H(+) + NH4(+) + 2-oxoglutarate  (intracellular)
   KEGG R00270